One subsystem of filtered-Reactions.tbl (DriesClose/Validation-PaRMMoSaHN), a genome-scale metabolic model of an organism or community that the file does not name: 25 reactions and 1 gene.

- H2O + NADP + 2,5-Dioxopentanoate <=> 2 H+ + 2-Oxoglutarate + NADPH in the cytosol. 2,5-dioxopentanoate:NADP+ 5-oxidoreductase (EC 1.2.1.3, 1.1.1.70), encoded by EGBHEG_12345.
- H2O + NAD + Acetaldehyde => 2 H+ + NADH + Acetate in the cytosol. Acetaldehyde:NAD+ oxidoreductase (EC 1.2.1.3, 1.1.1.70), encoded by EGBHEG_12345.
- 2 H+ + NADH + beta-Alanine <=> H2O + NAD + 3-Aminopropanal in the cytosol. 3-aminopropanal:NAD+ oxidoreductase (EC 1.2.1.3, 1.1.1.70), encoded by EGBHEG_12345.
- H2O + NAD + D-Glyceraldehyde => 2 H+ + NADH + Glycerate in the cytosol. D-Glyceraldehyde:NAD+ oxidoreductase (EC 1.2.1.3, 1.1.1.70), encoded by EGBHEG_12345.
- H2O + NADP + 4-Aminobutanal => 2 H+ + NADPH + GABA in the cytosol. 4-Aminobutyraldehyde:NAD+ oxidoreductase (EC 1.2.1.3, 1.1.1.70), encoded by EGBHEG_12345.
- H2O + NAD + 4-Aminobutanal => 2 H+ + NADH + GABA in the cytosol. 4-aminobutanal:NAD+ 1-oxidoreductase (EC 1.2.1.3, 1.1.1.70), encoded by EGBHEG_12345.
- H2O + NAD + Indoleacetaldehyde <=> 2 H+ + NADH + Indoleacetate in the cytosol. Indole-3-acetaldehyde:NAD+ oxidoreductase (EC 1.2.1.3, 1.1.1.70), encoded by EGBHEG_12345.
- H2O + NAD + 2-Propyn-1-al <=> 2 H+ + NADH + Propynoate in the cytosol. 2-Propyn-1-al:NAD+ oxidoreductase (EC 1.2.1.3, 1.1.1.70), encoded by EGBHEG_12345.
- 2 H2O + NAD + Glucurone => 3 H+ + NADH + D-Glucarate in the cytosol. D-Glucuronolactone:NAD+ oxidoreductase (EC 1.2.1.3, 1.1.1.70), encoded by EGBHEG_12345.
- H2O + NAD + 4-Trimethylammoniobutanal <=> 2 H+ + NADH + gamma-butyrobetaine in the cytosol. 4-Trimethylammoniobutanal:NAD+ 1-oxidoreductase (EC 1.2.1.3, 1.1.1.70), encoded by EGBHEG_12345.
- H2O + NAD + Protocatechuatealdehyde <=> 2 H+ + NADH + Homoprotocatechuate in the cytosol. 3,4-Dihydroxyphenylacetaldehyde:NAD+ oxidoreductase (EC 1.2.1.3, 1.1.1.70), encoded by EGBHEG_12345.
- H2O + NAD + 3-Oxo-2-methylpropanoate <=> 2 H+ + NADH + Methylmalonate in the cytosol. (S)-Methylmalonate semialdehyde:NAD+ oxidoreductase (EC 1.2.1.3, 1.1.1.70), encoded by EGBHEG_12345.
- H2O + NAD + Imidazole acetaldehyde <=> 2 H+ + NADH + 4-Imidazoleacetate in the cytosol. Imidazole acetaldehyde:NAD+ oxidoreductase (EC 1.2.1.3, 1.1.1.70), encoded by EGBHEG_12345.
- H2O + NAD + 3alpha,7alpha-Dihydroxy-5beta-cholestan-26-al <=> 2 H+ + NADH + 3alpha,7alpha-Dihydroxy-5beta-cholestanate in the cytosol. 3alpha,7alpha-Dihydroxy-5beta-cholestan-26-al:NAD+ oxidoreductase (EC 1.2.1.3, 1.1.1.70), encoded by EGBHEG_12345.
- H2O + NAD + 3,4-Dihydroxymandelaldehyde <=> 2 H+ + NADH + Dihydroxymandelic acid in the cytosol. 3,4-Dihydroxymandelaldehyde:NAD+ oxidoreductase (EC 1.2.1.3, 1.1.1.70), encoded by EGBHEG_12345.
- H2O + NAD + 3-Methoxy-4-hydroxyphenylglycolaldehyde <=> 2 H+ + NADH + Vanillylmandelic acid in the cytosol. 3-Methoxy-4-hydroxyphenylglycolaldehyde:NAD+ oxidoreductase (EC 1.2.1.3, 1.1.1.70), encoded by EGBHEG_12345.
- H2O + NAD + 5-Hydroxyindoleacetaldehyde <=> 2 H+ + NADH + 5-Hydroxyindoleacetate in the cytosol. 5-Hydroxyindoleacetaldehyde:NAD+ oxidoreductase (EC 1.2.1.3, 1.1.1.70), encoded by EGBHEG_12345.
- H2O + NAD + N4-Acetylaminobutanal <=> 2 H+ + NADH + 4-Acetamidobutanoate in the cytosol. N4-Acetylaminobutanal:NAD+ oxidoreductase (EC 1.2.1.3, 1.1.1.70), encoded by EGBHEG_12345.
- H2O + NAD + 2-Chloroethanal <=> 2 H+ + NADH + Chloroacetic acid in the cytosol. Chloroacetaldehyde:NAD+ oxidoreductase (EC 1.2.1.3, 1.1.1.70), encoded by EGBHEG_12345.
- H2O + NAD + Perillaldehyde <=> 2 H+ + NADH + Perillic acid in the cytosol. Aldehyde:NAD+ oxidoreductase (EC 1.2.1.3, 1.1.1.70), encoded by EGBHEG_12345.
- H2O + NAD + octanal <=> 2 H+ + NADH + octanoate in the cytosol. 1-octanal dehydrogenase (NAD+) (EC 1.2.1.3, 1.1.1.70), encoded by EGBHEG_12345.
- H2O + NAD + 1-Octanal <=> 2 H+ + NADH + octanoate in the cytosol. fatty aldehyde dehydrogenase (EC 1.2.1.3, 1.1.1.70), encoded by EGBHEG_12345.
- H2O + NADP + Acetaldehyde => 2 H+ + NADPH + Acetate in the cytosol. aldehyde dehydrogenase, putative / antiquitin, putative (EC 1.2.1.3, 1.1.1.70), encoded by EGBHEG_12345.
- H2O + NAD + 3-Butyn-1-al <=> 2 H+ + NADH + 3-Butynoate in the cytosol. 3-Butyn-1-al:NAD+ oxidoreductase (EC 1.2.1.3, 1.1.1.70), encoded by EGBHEG_12345.
- H2O + NAD + 2-Oxopropanal => 2 H+ + Pyruvate + NADH in the cytosol. ALDEHYDE DEHYDROGENASE (EC 1.2.1.3, 1.1.1.70), encoded by EGBHEG_12345.

Subsystem: fatty acid alpha-oxidation I (plants)